4-amino-2-methyl-5-diphosphomethylpyrimidine biosynthesis in an organism or community that the file does not name
Subsystem of C_symbiosum (DriesClose/Validation-PaRMMoSaHN), a genome-scale metabolic model of an organism or community that the file does not name. It holds 3 reactions and 2 genes.

1. 4-amino-2-methyl-5-phosphomethylpyrimidine synthetase, EC 4.1.99.17
   H2O + NAD + AIR → 4 H+ + NADH + 2 Formate + 4-Amino-5-phosphomethyl-2-methylpyrimidine  (cytosol)
   Genes: NOEMGP_12440

2. ATP:4-amino-2-methyl-5-phosphomethylpyrimidine phosphotransferase, EC 2.7.4.7
   H+ + ATP + 4-Amino-5-phosphomethyl-2-methylpyrimidine ⇌ ADP + 4-Amino-2-methyl-5-diphosphomethylpyrimidine  (cytosol)
   Genes: NOEMGP_09250
   KEGG R04509; MetaNetX MNXR103045

3. thiC (gene name), EC 4.1.99.17
   S-Adenosyl-L-methionine + AIR → 2 H+ + L-Methionine + Formate + 4-Amino-5-phosphomethyl-2-methylpyrimidine + 5'-Deoxyadenosine + CO  (cytosol)
   Genes: NOEMGP_12440